Cardiolipin Biosynthesis CL(i-12:0/i-22:0/i-22:0/i-13:0) (SMP0054587, PW055495)

Organism: Homo sapiens
Category: Disease

Summary
Cardiolipin (CL) is an important component of the inner mitochondrial membrane where it constitutes about 20% of the total lipid composition. It is essential for the optimal function of numerous enzymes that are involved in mitochondrial energy metabolism. (Wikipedia) Cardiolipin biosynthesis occurs mainly in the mitochondria, but there also exists an alternative synthesis route for CDP-diacylglycerol that takes place in the endoplasmic reticulum. This second route may supplement this pathway. All membrane-localized enzymes are coloured dark green in the image. First, dihydroxyacetone phosphate (or glycerone phosphate) from glycolysis is used by the cytosolic enzyme glycerol-3-phosphate dehydrogenase [NAD(+)] to synthesize sn-glycerol 3-phosphate. Second, the mitochondrial outer membrane enzyme glycerol-3-phosphate acyltransferase esterifies an acyl-group to the sn-1 position of sn-glycerol 3-phosphate to form 1-acyl-sn-glycerol 3-phosphate (lysophosphatidic acid or LPA). Third, the enzyme 1-acyl-sn-glycerol-3-phosphate acyltransferase converts LPA into phosphatidic acid (PA or 1,2-diacyl-sn-glycerol 3-phosphate) by esterifying an acyl-group to the sn-2 position of the glycerol backbone. PA is then transferred to the inner mitochondrial membrane to continue cardiolipin synthesis. Fourth, magnesium-dependent phosphatidate cytidylyltransferase catalyzes the conversion of PA into CDP-diacylglycerol. Fifth, CDP-diacylglycerol--glycerol-3-phosphate 3-phosphatidyltransferase synthesizes phosphatidylglycerophosphate (PGP). Sixth, phosphatidylglycerophosphatase and protein-tyrosine phosphatase dephosphorylates PGP to form phosphatidylglycerol (PG). Last, cardiolipin synthase catalyzes the synthesis of cardiolipin by transferring a phosphatidyl group from a second CDP-diacylglycerol to PG. It requires a divalent metal cation cofactor. Newly synthesized cardiolipins undergo remodeling, a process carried out by the enzyme tafazzin. A mutated tafazzin gene disrupts this post-synthetic remodeling and causes Barth syndrome (BTHS), an X-linked human disease (PMID: 16973164). BTHS patients seem to lack acyl specificity and consequently, many potential cardiolipin species can exist (PMID: 16226238).

Proteins
Phosphatidate cytidylyltransferase 2 (CDS2, O95674); Cardiolipin synthase (CRLS1, Q9UJA2); CDP-diacylglycerol--glycerol-3-phosphate 3-phosphatidyltransferase, mitochondrial (PGS1, Q32NB8); Glycerol-3-phosphate acyltransferase 1, mitochondrial (GPAM, Q9HCL2); Glycerol-3-phosphate dehydrogenase [NAD(+)], cytoplasmic (GPD1, P21695); Phosphatidylglycerophosphatase and protein-tyrosine phosphatase 1 (PTPMT1, Q8WUK0); 1-acyl-sn-glycerol-3-phosphate acyltransferase epsilon (AGPAT5, Q9NUQ2)

Metabolites
CDP-DG(i-12:0/i-22:0); CDP-DG(i-22:0/i-13:0); CL(i-12:0/i-22:0/i-22:0/i-13:0); Coenzyme A; Cytidine monophosphate; Cytidine triphosphate; Dihydroxyacetone phosphate; Glycerol 3-phosphate; Hydrogen Ion; Isodocosanoyl-CoA; Isododecanoyl-CoA; LPA(i-12:0/0:0); NAD; NADH; PA(i-12:0/i-22:0); PG(i-12:0/i-22:0); PGP(i-12:0/i-22:0); Phosphate; Pyrophosphate; Water

Reactions and transport
1. NADH + Dihydroxyacetone phosphate + Hydrogen Ion => NAD + Glycerol 3-phosphate; catalysed by Glycerol-3-phosphate dehydrogenase [NAD(+)], cytoplasmic (GPD1)
2. Isododecanoyl-CoA + Glycerol 3-phosphate => Coenzyme A + LPA(i-12:0/0:0); catalysed by Glycerol-3-phosphate acyltransferase 1, mitochondrial (GPAM)
3. LPA(i-12:0/0:0) + Isodocosanoyl-CoA => Coenzyme A + PA(i-12:0/i-22:0); catalysed by 1-acyl-sn-glycerol-3-phosphate acyltransferase epsilon (AGPAT5)
4. PA(i-12:0/i-22:0) + Cytidine triphosphate => CDP-DG(i-12:0/i-22:0) + Pyrophosphate; catalysed by Phosphatidate cytidylyltransferase 2 (CDS2); EC 2.7.7.41
5. CDP-DG(i-12:0/i-22:0) + Glycerol 3-phosphate => Cytidine monophosphate + PGP(i-12:0/i-22:0); catalysed by CDP-diacylglycerol--glycerol-3-phosphate 3-phosphatidyltransferase, mitochondrial (PGS1); EC 2.7.8.5
6. Water + PGP(i-12:0/i-22:0) => PG(i-12:0/i-22:0) + Phosphate; catalysed by Phosphatidylglycerophosphatase and protein-tyrosine phosphatase 1 (PTPMT1)
7. PG(i-12:0/i-22:0) + CDP-DG(i-22:0/i-13:0) => Cytidine monophosphate + CL(i-12:0/i-22:0/i-22:0/i-13:0); catalysed by Cardiolipin synthase (CRLS1)

Linked pathways
Glycolysis via Dihydroxyacetone phosphate

References
PMID 16678169, PMID 21173190, PMID 22409430, PMID 18238778, PMID 16460752, PMID 24549054, PMID 7772607, PMID 14702039, PMID 17974005